Lipopolysaccharide biosynthesis in Shigella dysenteriae 225 75
Subsystem of AGORA2 Shigella dysenteriae 225 75, a genome-scale metabolic model of Shigella dysenteriae 225 75, version 2.01. It holds 30 reactions and 25 genes.

1. 3-deoxy-D-manno-octulosonic-acid 8-phosphate synthease, reversible (KDOPSr), EC 2.5.1.55
   D-Arabinose 5-phosphate + H2O + Phosphoenolpyruvate ⇌ 3-Deoxy-D-manno-octulosonate 8-phosphate + phosphate  (cytosol)
   Genes: BD80_RS08090 or BD80_RS04240 or BD80_RS00375 or BD80_RS15455

2. 3-deoxy-manno-octulosonate-8-phosphatase (KDOPP), EC 3.1.3.45
   H2O + 3-Deoxy-D-manno-octulosonate 8-phosphate → 3-Deoxy-D-manno-2-octulosonate + phosphate  (cytosol)
   Genes: BD80_RS05350

3. 3-deoxy-manno-octulosonate cytidylyltransferase (KDOCT2), EC 2.7.7.38
   CTP + 3-Deoxy-D-manno-2-octulosonate → CMP-3-deoxy-D-manno-octulosonate + Diphosphate  (cytosol)
   Genes: BD80_RS10720

4. 3-deoxy-D-manno-octulosonic acid transferase (CDOSKT), EC 2.4.99.13
   CMP-3-deoxy-D-manno-octulosonate + KDO-lipid IV(A) ⇌ CMP + H+ + KDO(2)-lipid IV(A)  (cytosol)

5. Endotoxin Synthesis (lauroyl transferase) (EDTXS1), EC 2.3.1.-
   Dodecanoyl-ACP (n-C12:0ACP) + KDO(2)-lipid IV(A) → acyl carrier protein + KDO(2)-lipid IV(A) with laurate  (cytosol)
   Genes: BD80_RS01490 or BD80_RS09430 or BD80_RS12220 or BD80_RS16225

6. Endotoxin Synthesis (myristoyl transferase) (EDTXS2), EC 2.3.1.-
   KDO(2)-lipid IV(A) with laurate + Myristoyl-ACP (n-C14:0ACP) → acyl carrier protein + KDO(2)-lipid (A)  (cytosol)

7. heptosyltransferase I (LPS core synthesis) (HEPT1), EC 2.4.1.-
   ADP-L-glycero-D-manno-heptose + KDO(2)-lipid (A) → ADP + H+ + heptosyl-kdo2-lipidA  (cytosol)
   Genes: BD80_RS02565

8. heptosyltransferase II (LPS core synthesis) (HEPT2), EC 2.4.1.-
   ADP-L-glycero-D-manno-heptose + heptosyl-kdo2-lipidA → ADP + H+ + heptosyl-heptosyl-kdo2-lipidA  (cytosol)
   Genes: BD80_RS02570

9. LPS heptose kinase I (LPS core synthesis) (HEPK1), EC 2.7.1.166
   ATP + heptosyl-heptosyl-kdo2-lipidA → ADP + H+ + phospho-heptosyl-heptosyl-kdo2-lipidA  (cytosol)
   Genes: BD80_RS02530

10. heptosyltransferase III (LPS core synthesis) (HEPT3), EC 2.4.1.-
   ADP-L-glycero-D-manno-heptose + phospho-heptosyl-heptosyl-kdo2-lipidA → ADP + H+ + heptosyl-phospho-heptosyl-heptosyl-kdo2-lipidA  (cytosol)
   Genes: BD80_RS02520

11. LPS heptose kinase II (LPS core synthesis) (HEPK2), EC 2.7.1.167
   ATP + heptosyl-phospho-heptosyl-heptosyl-kdo2-lipidA → ADP + H+ + phospho-heptosyl-phospho-heptosyl-heptosyl-kdo2-lipidA  (cytosol)
   Genes: BD80_RS02545

12. 3-deoxy-D-manno-octulosonic acid transferase III (LPS core biosynthesis) (MOAT3C), EC 2.4.99.12
   CMP-3-deoxy-D-manno-octulosonate + phospho-heptosyl-phospho-heptosyl-heptosyl-kdo2-lipidA → CMP + H+ + kdo-phospho-heptosyl-phospho-heptosyl-heptosyl-kdo2-lipidA  (cytosol)

13. rhamnosyltransferase I (LPS core biosynthesis) (RHAT1), EC 2.4.1.-
   dTDP-L-rhamnose + kdo-phospho-heptosyl-phospho-heptosyl-heptosyl-kdo2-lipidA → dTDP + H+ + inner core oligosaccharide lipid A (E coli)  (cytosol)

14. glucosyltransferase I (LPS core synthesis) (GLCTR1), EC 2.4.1.-
   inner core oligosaccharide lipid A (E coli) + UDPglucose → glucosyl-inner core oligosaccharide lipid A + H+ + UDP  (cytosol)
   Genes: BD80_RS02525

15. galactosyltransferase I (LPS core synthesis) (GALT1), EC 2.4.1.-
   glucosyl-inner core oligosaccharide lipid A + UDPglucose → galactosyl-glucosyl-inner core oligosaccharide lipid A + H+ + UDP  (cytosol)

16. glucosyltransferase II (LPS core synthesis) (GLCTR2), EC 2.4.1.-
   galactosyl-glucosyl-inner core oligosaccharide lipid A + UDPglucose → glucosyl-galactosyl-glucosyl-inner core oligosaccharide lipid A + H+ + UDP  (cytosol)

17. glucosyltransferase III (LPS core synthesis) (GLCTR3), EC 2.4.1.-
   glucosyl-galactosyl-glucosyl-inner core oligosaccharide lipid A + UDPglucose → glucosyl-glucosyl-galactosyl-glucosyl-inner core oligosaccharide lipid A + H+ + UDP  (cytosol)
   Genes: BD80_RS02550

18. heptosyltransferase IV (LPS core synthesis) (HEPT4), EC 2.4.1.56
   ADP-L-glycero-D-manno-heptose + glucosyl-glucosyl-galactosyl-glucosyl-inner core oligosaccharide lipid A → ADP + core oligosaccharide lipid A + H+  (cytosol)

19. 3-deoxy-D-manno-octulosonic acid transferase (MOAT), EC 2.4.99.12
   CMP-3-deoxy-D-manno-octulosonate + 2,3,23-Tetrakis(beta-hydroxymyristoyl)-D-glucosaminyl-1,6-beta-D-glucosamine 1,4-bisphosphate → CMP + H+ + KDO-lipid IV(A)  (cytosol)

20. sedoheptulose 7-phosphate isomerase (reversible) (S7PIr), EC 5.3.1.-
   Sedoheptulose 7-phosphate ⇌ D-Glycero-D-manno-heptose 7-phosphate  (cytosol)

21. D-glycero-D-manno-heptose 7-phosphate kinase (GMHEPK), EC 2.7.1.167, 2.7.7.70
   ATP + D-Glycero-D-manno-heptose 7-phosphate → ADP + D-Glycero-D-manno-heptose 1,7-bisphosphate + H+  (cytosol)

22. D-glycero-D-manno-heptose 1,7-bisphosphate phosphatase (GMHEPPA), EC 3.1.3.82, 3.1.3.83
   D-Glycero-D-manno-heptose 1,7-bisphosphate + H2O → D-Glycero-D-manno-heptose 1-phosphate + phosphate  (cytosol)
   Genes: BD80_RS19935

23. D-glycero-D-manno-hepose 1-phosphate adenyltransferase (GMHEPAT), EC 2.7.1.167, 2.7.7.70
   ATP + D-Glycero-D-manno-heptose 1-phosphate + H+ → ADP-D-glycero-D-manno-heptose + Diphosphate  (cytosol)

24. ADP-D-glycero-D-manno-heptose epimerase (AGMHE), EC 5.1.3.20
   ADP-D-glycero-D-manno-heptose → ADP-L-glycero-D-manno-heptose  (cytosol)
   Genes: BD80_RS02575

25. dTDP-4-dehydrorhamnose reductase, reversible (TDPDRRr), EC 1.1.1.133
   dTDP-4-dehydro-6-deoxy-L-mannose(2-) + H+ + NADPH ⇌ dTDP-L-rhamnose + NADP+  (cytosol)

26. UDP-3-O-acetylglucosamine deacetylase (UHGADA), EC 3.5.1.108
   H2O + UDP-3-O-(3-hydroxytetradecanoyl)-N-acetylglucosamine → Acetate + UDP-3-O-(3-hydroxytetradecanoyl)-D-glucosamine  (cytosol)
   Genes: BD80_RS20420

27. UDP-3-O-(3-hydroxymyristoyl)glucosamine acyltransferase (U23GAAT), EC 2.3.1.191
   (R)-3-Hydroxytetradecanoyl-[acyl-carrier protein] + UDP-3-O-(3-hydroxytetradecanoyl)-D-glucosamine → acyl carrier protein + H+ + UDP-2,3-bis(3-hydroxytetradecanoyl)glucosamine  (cytosol)
   Genes: BD80_RS20045 or BD80_RS16245

28. Lipid A disaccaride synthase (LPADSS), EC 2.4.1.182
   2,3-Bis(3-hydroxytetradecanoyl)-beta-D-glucosaminyl 1-phosphate + UDP-2,3-bis(3-hydroxytetradecanoyl)glucosamine → H+ + Lipid A Disaccharide + UDP  (cytosol)
   Genes: BD80_RS20030

29. Tetraacyldisaccharide 4kinase (TDSK), EC 2.7.1.130
   ATP + Lipid A Disaccharide → ADP + H+ + 2,3,23-Tetrakis(beta-hydroxymyristoyl)-D-glucosaminyl-1,6-beta-D-glucosamine 1,4-bisphosphate  (cytosol)
   Genes: BD80_RS10705

30. UDP-sugar hydrolase (USHD), EC 3.6.1.45
   H2O + UDP-2,3-bis(3-hydroxytetradecanoyl)glucosamine → 2 H+ + 2,3-Bis(3-hydroxytetradecanoyl)-beta-D-glucosaminyl 1-phosphate + UMP  (cytosol)
   Genes: BD80_RS19750